Tyrosine, Tryptophan, and Phenylalanine Metabolism in an organism or community that the file does not name
Subsystem of IFFL_catalytic_stage2 (tkn-tub/bioelectrodynamics), a genome-scale metabolic model of an organism or community that the file does not name. It holds 3 reactions.
The model file names no subsystems; reactions are grouped by the subsystem or pathway that their identifiers have in BiGG, VMH, KEGG or MetaCyc, so a group may be only a fragment of its pathway.

reaction | equation | compartment | EC | gene rule | PMID
CATp: Catalase A, Peroxisomal | 2 Hydrogen Peroxide -> 2 H2O + Oxygen | cytosol | 1.11.1.6 | - | -
PHETA1: Phenylalanine Transaminase | 2-Oxoglutarate + L-Phenylalanine <-> L-Glutamate + Keto-Phenylpyruvate | cytosol | 2.6.1.58 | - | -
TYRTA: Tyrosine Transaminase | 2-Oxoglutarate + L-Tyrosine <-> 3-(4-Hydroxyphenyl)Pyruvate + L-Glutamate | cytosol | 2.6.1.5 | - | -